Pathway: Mismatch repair - Sphingobium indicum B90A
KEGG pathway sinb03430
Organism: Sphingobium indicum B90A (Prokaryotes > Bacteria > Alphaproteobacteria > Sphingobium)
Derived from the reference map by orthology, which does not show that the pathway is active here.
Class: Genetic Information Processing > Replication and repair

DNA mismatch repair (MMR) is a highly conserved biological pathway that plays a key role in maintaining genomic stability. MMR corrects DNA mismatches generated during DNA replication, thereby preventing mutations from becoming permanent in dividing cells. MMR also suppresses homologous recombination and was recently shown to play a role in DNA damage signaling. Defects in MMR are associated with genome-wide instability, predisposition to certain types of cancer including HNPCC, resistance to certain chemotherapeutic agents, and abnormalities in meiosis and sterility in mammalian systems. The Escherichia coli MMR pathway has been extensively studied and is well characterized. In E. coli, the mismatch-activated MutS-MutL-ATP complex licenses MutH to incise the nearest unmethylated GATC sequence. UvrD and an exonuclease generate a gap. This gap is filled by pol III and DNA ligase. The GATC sites are then methylated by Dam. Several human MMR proteins have been identified based on their homology to E. coli MMR proteins. These include human homologs of MutS and MutL. Although E. coli MutS and MutL proteins are homodimers, human MutS and MutL homologs are heterodimers. The role of hemimethylated dGATC sites as a signal for strand discrimination is not conserved from E. coli to human. Human MMR is presumed to be nick-directed in vivo, and is thought to discriminate daughter and template strands using a strand-specific nick.

Genes:
* SIDU_15880: DNA mismatch repair protein MutS [K03555]
* SIDU_05390: DNA mismatch repair protein MutL [K03572]
* SIDU_04630: DNA helicase II [K03657; EC 5.6.2.4]
* SIDU_12025: DNA helicase II [K03657; EC 5.6.2.4]
* SIDU_16130: exodeoxyribonuclease VII large subunit [K03601; EC 3.1.11.6]
* SIDU_13595: exodeoxyribonuclease VII small subunit [K03602; EC 3.1.11.6]
* SIDU_13045: single-stranded-DNA-specific exonuclease RecJ [K07462; EC 3.1.-.-]
* SIDU_03375: single-stranded DNA-binding protein [K03111]
* SIDU_13925: single-stranded DNA-binding protein [K03111]
* SIDU_14285: single-stranded DNA-binding protein [K03111]
* SIDU_14615: single-stranded DNA-binding protein [K03111]
* SIDU_17370: single-stranded DNA-binding protein [K03111]
* SIDU_17435: single-stranded DNA-binding protein [K03111]
* SIDU_05645: DNA polymerase III subunit alpha [K02337; EC 2.7.7.7]
* SIDU_09525: DNA polymerase III subunit beta [K02338; EC 2.7.7.7]
* SIDU_04505: DNA polymerase III subunit gamma/tau [K02343; EC 2.7.7.7]
* SIDU_15560: DNA polymerase III subunit delta [K02340; EC 2.7.7.7]
* SIDU_06320: DNA polymerase [K02341; EC 2.7.7.7]
* SIDU_15735: DNA polymerase III subunit epsilon [K02342; EC 2.7.7.7]
* SIDU_02385: DNA polymerase III subunit chi [K02339; EC 2.7.7.7]
* SIDU_06470: aromatic ring-opening dioxygenase LigA [K01972; EC 6.5.1.2]
